765963.4 (emmamglass/Bacterial_Pathogens_GENRE_Database): Glycerophospholipid metabolism
Organism: Helicobacter pylori PeCan4
15 reactions and 10 genes.
The model file names no subsystems; reactions are grouped by the subsystem or pathway that their identifiers have in BiGG, VMH, KEGG or MetaCyc, so a group may be only a fragment of its pathway.
Identifiers like lbj:LBJ_1632 are KEGG genes, often of other species, which seem to stand in for this genome's matching genes.

1. Phsophatidyl-L-serine carboxy-lyase, EC 4.1.1.65
   ps_BS + H+ ⇌ Phosphatidylethanolamine + CO2  (cytosol)
   Genes: lbj:LBJ_1632 or hhq:HPSH169_06750

2. Phosphatidylethanolamine phosphatidohydrolase, EC 3.1.4.4
   H2O + Phosphatidylethanolamine ⇌ H+ + Aminoethanol + 1,2-diacyl-sn-glycerol 3-phosphate  (cytosol)
   Genes: hmr:Hipma_0927

3. CTP:phosphatidate cytidyltransferase, EC 2.7.7.41
   CTP + 1,2-diacyl-sn-glycerol 3-phosphate ⇌ PPi + CDP-diacylglycerol  (cytosol)
   Genes: hpc:HPPC_01075

4. CDPdiacylglycerol:sn-glycerol-3-phosphate 3-phosphatidyltransferase, EC 2.7.8.5
   CDP-diacylglycerol + Glycerol-3-phosphate ⇌ CMP + H+ + Phosphatidylglycerophosphate  (cytosol)
   Genes: hpc:HPPC_02170

5. Phosphatidylglycerophosphate phosphohydrolase, EC 3.1.3.27
   Phosphatidylglycerophosphate + H2O ⇌ Phosphatidylglycerol + Phosphate  (cytosol)
   Genes: hpc:HPPC_03735

6. cardiolipin synthase, EC 2.7.8.-
   2 Phosphatidylglycerol ⇌ Glycerol + Cardiolipin  (cytosol)
   Genes: acit:HPK19_19135

7. CDPdiacylglycerol phosphatidylhydrolase, EC 3.6.1.26
   H2O + CDP-diacylglycerol ⇌ CMP + 2 H+ + 1,2-diacyl-sn-glycerol 3-phosphate  (cytosol)
   Genes: hpc:HPPC_04400

8. Phosphatidylcholine phosphatidohydrolase, EC 3.1.4.4
   Lecithin + H2O ⇌ Choline + H+ + 1,2-diacyl-sn-glycerol 3-phosphate  (cytosol)
   Genes: hmr:Hipma_0927

9. Phosphatidylethanolamine 2-acylhydrolase, EC 3.1.1.4
   H2O + Phosphatidylethanolamine ⇌ L-2-Lysophosphatidylethanolamine + Carboxylic acid + H+  (cytosol)
   Genes: hpc:HPPC_02460

10. Phosphatidylserine 1-acylhydrolase, EC 3.1.1.32
   H2O + ps_BS ⇌ 2-Acyl-sn-glycero-3-phosphoserine + Carboxylic acid + H+  (cytosol)
   Genes: hpc:HPPC_02460

11. Phosphatidylethanolamine 1-acylhydrolase, EC 3.1.1.32
   H2O + Phosphatidylethanolamine ⇌ L-1-Lysophosphatidylethanolamine + Carboxylic acid + H+  (cytosol)
   Genes: hpc:HPPC_02460

12. 1.1.1.8-RXN, EC 1.1.1.94
   NAD + Glycerol-3-phosphate ⇌ NADH + H+ + Glycerone-phosphate  (cytosol)
   Genes: hpg:HPG27_909

13. Glycerol-3-Phosphate Dehydrogenase (Nad(P)+)-(Nadp), EC 1.1.1.94
   NADP + Glycerol-3-phosphate ⇌ NADPH + H+ + Glycerone-phosphate  (cytosol)
   Genes: hpg:HPG27_909

14. Phosphatidylcholine 2-acylhydrolase, EC 3.1.1.4
   H2O + Lecithin ⇌ Fatty acid + H+ + 2-Lysolecithin  (cytosol)
   Genes: hpc:HPPC_02460

15. Phosphatidylcholine 1-acylhydrolase, EC 3.1.1.32
   H2O + Lecithin ⇌ 3-Lysolecithin + H+ + Fatty acid  (cytosol)
   Genes: hpc:HPPC_02460